One subsystem of EMBL GEMs Cellulomonas massiliensis JC225, a genome-scale metabolic model of Cellulomonas massiliensis JC225: 6 reactions and 3 genes.
The model file names no subsystems; reactions are grouped by the subsystem or pathway that their identifiers have in BiGG, VMH, KEGG or MetaCyc, so a group may be only a fragment of its pathway.

1. Alpha-glucuronidase, de-branching xylan
   H2O + Xylan (4 backbone units, 1 glcur side chain) <-> D-Glucuronate + Xylotetraose  (cytosol)

2. Exo-xylosidase
   3 H2O + Xylotetraose <-> 4 D-Xylose  (cytosol)
   Genes: WP_019135867.1 or WP_081596427.1

3. Exo-xylosidase
   2 H2O + Xylotriose <-> 3 D-Xylose  (cytosol)
   Genes: WP_019135867.1 or WP_081596427.1

4. Exo-xylosidase
   H2O + Xylobiose <-> 2 D-Xylose  (cytosol)
   Genes: WP_019135867.1 or WP_081596427.1

5. Xylanase (endo-acting) (extracellular)
   H2O + Xylan (12 backbone units, 3 glcur side chain) -> Xylan (4 backbone units, 1 glcur side chain) + Xylan (8 backbone units, 2 glcur side chain)  (extracellular space)
   Genes: WP_019137588.1

6. Xylanase (endo-acting) (extracellular)
   H2O + Xylan (8 backbone units, 2 glcur side chain) -> 2 Xylan (4 backbone units, 1 glcur side chain)  (extracellular space)
   Genes: WP_019137588.1

Genes: WP_019137588.1, WP_019135867.1, WP_081596427.1

Subsystem: Xylan Metabolism